One subsystem of gapfilled_cpd00002_c0 (C-CoMP-STC/GEM-mit1002), a genome-scale metabolic model of an organism or community that the file does not name: 11 reactions and 16 genes.
The model file names no subsystems; reactions are grouped by the subsystem or pathway that their identifiers have in BiGG, VMH, KEGG or MetaCyc, so a group may be only a fragment of its pathway.

1. 2-phenylacetamide amidohydrolase, EC 3.5.1.4
   H2O + H+ + 2-Phenylacetamide <-> NH3 + PACT  (cytosol)
   Genes: 3639

2. acetaldehyde:NAD+ oxidoreductase (CoA-acetylating), EC 1.2.1.10
   NAD + CoA + Acetaldehyde <-> NADH + Acetyl-CoA + H+  (cytosol)
   Genes: 616 or 1394 or 3149 or 358 or 1446

3. Succinyl-CoA:acetyl-CoA C-acyltransferase, EC 2.3.1.-, 2.3.1.16, 2.3.1.174
   Acetyl-CoA + Succinyl-CoA <-> CoA + 3-Oxoadipyl-CoA  (cytosol)

4. (S)-3-hydroxyacyl-CoA:NAD+ oxidoreductase, EC 1.1.1.157, 1.1.1.35
   NAD + 4 H+ + (3S)-3-Hydroxyadipyl-CoA <-> NADH + 3-Oxoadipyl-CoA  (cytosol)
   Genes: 1681 or 1248 or 555

5. L-Phenylalanine,tetrahydrobiopterin:oxygen oxidoreductase (4-hydroxylating), EC 1.14.16.1
   O2 + L-Phenylalanine + Tetrahydrobiopterin -> H2O + L-Tyrosine + Dihydrobiopterin  (cytosol)
   Genes: 1115

6. 4-hydroxy-2-oxopentanoate pyruvate-lyase (acetaldehyde-forming), EC 4.1.3.39
   Pyruvate + Acetaldehyde <-> 4-Hydroxy-2-oxovalerate  (cytosol)
   Genes: 2018

7. 2-oxopent-4-enoate hydratase, EC 4.2.1.80
   H2O + Oxopent-4-enoate -> 4-Hydroxy-2-oxovalerate  (cytosol)
   Genes: 3231

8. L-Phenylalanine:2-oxoglutarate aminotransferase, EC 2.6.1.1, 2.6.1.5, 2.6.1.57
   2-Oxoglutarate + L-Phenylalanine <-> L-Glutamate + Phenylpyruvate  (cytosol)
   Genes: 2548 or 2073 or 2183

9. Phenylpyruvate:oxygen oxidoreductase (hydroxylating,decarboxylating), EC 1.13.11.27
   O2 + Phenylpyruvate -> CO2 + 2-Hydroxyphenylacetate  (cytosol)
   Genes: 1490

10. Phenyllactate:NAD+ oxidoreductase, EC 1.1.1.222, 1.1.1.237
   NAD + PLCT <-> NADH + H+ + Phenylpyruvate  (cytosol)

11. L-phenylalanine ammonia-lyase (trans-cinnamate-forming), EC 4.3.1.24, 4.3.1.25, 4.3.1.5
   L-Phenylalanine -> NH3 + (E)-Cinnamate  (cytosol)

Genes: 3639, 616, 1394, 3149, 358, 1446, 1490, 1115, 1681, 1248, 555, 2018, 3231, 2548, 2073, 2183

Subsystem: Phenylalanine metabolism